Galactose metabolism in Yarrowia lipolytica CLIB122
Subsystem of blankName (SysBioChalmers/Yarrowia_Multifactor), a genome-scale metabolic model of Yarrowia lipolytica CLIB122. It holds 9 reactions and 5 genes.

reaction | equation | compartment | EC | gene rule | PMID
1024: sucrose hydrolyzing enxyme | H2O [extracellular] + sucrose [extracellular] + 0.00505507 prot_Q6C4H7 [cytoplasm] => D-glucose [extracellular] + D-fructose [extracellular] | several | - | YALI0E26719g | -
458: galactokinase | ATP + D-galactose + 0.311514 prot_Q6CC28 => H+_p+1 + ADP + alpha-D-galactose 1-phosphate | cytoplasm | - | YALI0C13090g | -
1084: UTP-glucose-1-phosphate uridylyltransferase | H+_p+1 + UTP + D-glucose 1-phosphate + 0.165433 prot_Q6CI26 => diphosphate + UDP-D-glucose | cytoplasm | - | YALI0A02310g | -
1070: UDPglucose 4-epimerase | UDP-D-glucose + 1.82136 prot_Q6C4H2 => UDP-D-galactose | cytoplasm | - | YALI0E26829g | -
1070_REV: UDPglucose 4-epimerase (reversible) | UDP-D-galactose + 1.82136 prot_Q6C4H2 => UDP-D-glucose | cytoplasm | - | YALI0E26829g | -
1071: UDPglucose--hexose-1-phosphate uridylyltransferase | alpha-D-galactose 1-phosphate + UDP-D-glucose + 0.0115293 prot_Q6C0K3 => UDP-D-galactose + D-glucose 1-phosphate | cytoplasm | - | YALI0F23947g | -
1071_REV: UDPglucose--hexose-1-phosphate uridylyltransferase (reversible) | UDP-D-galactose + D-glucose 1-phosphate + 0.327519 prot_Q6C0K3 => alpha-D-galactose 1-phosphate + UDP-D-glucose | cytoplasm | - | YALI0F23947g | -
459: galactose-1-phosphate uridylyltransferase | H+_p+1 + UTP + alpha-D-galactose 1-phosphate + 0.0115293 prot_Q6C0K3 => diphosphate + UDP-D-galactose | cytoplasm | - | YALI0F23947g | -
1084_REV: UTP-glucose-1-phosphate uridylyltransferase (reversible) | diphosphate + UDP-D-glucose + 2.43434 prot_Q6CI26 => H+_p+1 + UTP + D-glucose 1-phosphate | cytoplasm | - | YALI0A02310g | -

Genes: YALI0E26719g, YALI0E26829g, YALI0F23947g, YALI0A02310g, YALI0C13090g